Methionine and cysteine metabolism in Escherichia coli KTE101
Subsystem of AGORA2 Escherichia coli KTE101, a genome-scale metabolic model of Escherichia coli KTE101, version 2.01. It holds 30 reactions and 42 genes.

1. homoserine O-succinyltransferase, EC 2.3.1.46
   L-homoserine + Succinyl-CoA => CoA + O-Succinyl-L-homoserine  (cytosol)
   Genes: 1182700.3.2960.peg
   MetaNetX MNXR3051

2. O-succinylhomoserine lyase reversible, EC 4.2.99.9
   L-cysteine + O-Succinyl-L-homoserine <=> L-cystathionine + H+ + Succinate  (cytosol)
   Genes: WP_001297633.1 or A1WM_RS09040
   MetaNetX MNXR15065

3. cystathionine b-lyase, EC 4.4.1.8
   L-cystathionine + H2O => L-homocysteine + Ammonium + Pyruvate  (cytosol)
   Genes: 1182700.3.1917_18.peg
   MetaNetX MNXR93712

4. Adenosylhomocysteinase, EC 3.3.1.1
   S-Adenosyl-L-homocysteine + H2O <=> Adenosine + L-homocysteine  (cytosol)
   Genes: WP_001007142.1
   MetaNetX MNXR578

5. Cystathionine Beta-Synthase, EC 4.2.1.22
   L-homocysteine + L-serine => L-cystathionine + H2O  (cytosol)
   Genes: 1182700.3.1266_5.peg
   Rhea 10115; KEGG R01290; MetaNetX MNXR97019

6. Methionine Synthase, EC 2.1.1.13
   5-Methyltetrahydrofolate + L-homocysteine => H+ + L-methionine + 5,6,7,8-Tetrahydrofolate  (cytosol)
   Genes: 1182700.3.2967.peg
   Rhea 11175; KEGG R00946; MetaNetX MNXR101481

7. Methionine Adenosyltransferase, EC 2.5.1.6
   ATP + H2O + L-methionine => S-Adenosyl-L-methionine + phosphate + Diphosphate  (cytosol)
   Genes: A1WM_RS14095 or A1WM_RS25580 or WP_071600048.1
   Rhea 21083; KEGG R00177; MetaNetX MNXR101407

8. Methyltransferase, EC 2.1.1.-
   5 Methyltetrahydropteroyltri L glutamate + S-Adenosyl-L-homocysteine + H+ <=> S-Adenosyl-L-methionine + Tetrahydropteroyltri L glutamate  (cytosol)
   Genes: WP_000153962.1 or A1WM_RS09595
   MetaNetX MNXR29256

9. S-adenosyl-L-methionine:(S)-coclaurine-N-methyltransferase
   S-Adenosyl-L-methionine + (S)-Coclaurine <=> S-Adenosyl-L-homocysteine + H+ + (S)-N-Methylcoclaurine  (cytosol)
   Genes: WP_001286559.1 or A1WM_RS21235

10. S-adenosylhomocysteine nucleosidase reversible, EC 3.2.2.9
   S-Adenosyl-L-homocysteine + H2O <=> Adenine + S-Ribosyl-L-homocysteine  (cytosol)
   Genes: A1WM_RS06015 and A1WM_RS06015
   MetaNetX MNXR579

11. S-ribosylhomocysteine cleavage enzyme, EC 4.4.1.21
   S-Ribosyl-L-homocysteine => 4,5-dihydroxy-2,3-pentanedione + L-homocysteine  (cytosol)
   Genes: WP_001130207.1 or A1WM_RS15370
   MetaNetX MNXR4623

12. 5 methyltetrahydropteroyltriglutamate homocysteine S methyltransferase, EC 2.1.1.14
   5 Methyltetrahydropteroyltri L glutamate + L-homocysteine => L-methionine + Tetrahydropteroyltri L glutamate  (cytosol)
   Genes: 1182700.3.2775_18.peg
   MetaNetX MNXR7613

13. methionine g lyase, EC 4.4.1.11
   H2O + L-methionine => 2-Oxobutanoate + Methanethiol + Ammonium  (cytosol)
   Genes: A1WM_RS19275
   MetaNetX MNXR83302

14. O-succinylhomoserine lyase (elimination), reversible, EC 4.2.99.9
   H2O + O-Succinyl-L-homoserine <=> 2-Oxobutanoate + H+ + Ammonium + Succinate  (cytosol)
   Genes: A1WM_RS09040 or WP_001297633.1
   MetaNetX MNXR84197

15. L-methionine methanethiol-lyase
   L-methionine <=> 2-Aminobut-2-enoate + Methanethiol  (cytosol)
   Genes: A1WM_RS19275

16. L-methionine-S-oxide reductase, reversible, EC 1.8.4.13, 1.8.4.14
   L-Methionine Sulfoxide + Reduced thioredoxin <=> H2O + L-methionine + Oxidized thioredoxin  (cytosol)
   Genes: A1WM_RS07625
   MetaNetX MNXR83306

17. cysteine synthase (Thiosulfate), EC 2.5.1.47
   O-Acetyl-L-serine + Reduced thioredoxin + thiosulfate(2-) <=> Acetate + L-cysteine + H+ + Sulfite + Oxidized thioredoxin  (cytosol)
   Genes: A1WM_RS16730
   MetaNetX MNXR82091

18. Cysteine Desulfhydrase, EC 4.4.1.1
   L-cysteine + H2O => Hydrogen sulfide + Ammonium + Pyruvate  (cytosol)
   Genes: A1WM_RS13650 or WP_001594486.1
   MetaNetX MNXR82085

19. cysteine synthase, EC 2.5.1.47
   O-Acetyl-L-serine + Hydrogen sulfide => Acetate + L-cysteine + H+  (cytosol)
   Genes: 1182700.3.1266_5.peg
   MetaNetX MNXR30965

20. Cysteine Transaminase, EC 2.6.1.1, 2.6.1.3
   2-Oxoglutarate + L-cysteine <=> L-glutamate + 3-mercaptopyruvate  (cytosol)
   Genes: WP_000612044.1
   KEGG R00896; MetaNetX MNXR96990

21. 2-keto-4-methylthiobutyrate transamination, EC 2.6.1.5, 2.6.1.57
   2-keto-4-methylthiobutyrate + L-glutamate => 2-Oxoglutarate + L-methionine  (cytosol)
   Genes: A1WM_RS04005
   KEGG R07396; MetaNetX MNXR95923

22. 3-Mercaptopyruvate:Cyanide Sulfurtransferase, EC 2.8.1.2
   3-mercaptopyruvate + Sulfite => Pyruvate + thiosulfate(2-)  (cytosol)
   Genes: WP_000951213.1 or A1WM_RS03225
   Rhea 21743; KEGG R03105

23. 3-sulfolactate bisulfite-lyase
   3-Sulfolactate <=> H+ + Pyruvate + Sulfite  (cytosol)
   Genes: WP_001237796.1 or A1WM_RS20635

24. 3-Mercaptolactate:NAD+ Oxidoreductase, EC 1.1.1.27
   3-Mercaptolactate + NAD+ <=> H+ + 3-mercaptopyruvate + NADH  (cytosol)
   Genes: A1WM_RS10795
   MetaNetX MNXR69411

25. 3-Mercaptopyruvate Sulfurtransferase, EC 2.8.1.2
   hydrogen cyanide + 3-mercaptopyruvate => H+ + Pyruvate + thiocyanate  (cytosol)
   Genes: A1WM_RS03225 or WP_000951213.1
   KEGG R03106; MetaNetX MNXR101422

26. O-Acetyl-L-homoserine succinate-lyase (adding cysteine), EC 2.5.1.48
   O-Acetyl-L-homoserine + L-cysteine => Acetate + L-cystathionine + H+  (cytosol)
   Genes: 1182700.3.2893.peg
   MetaNetX MNXR79604

27. S-adenosyl-L-methionine:S-adenosyl-L-methionine 3-amino-3-carboxypropyltransferase
   3 S-Adenosyl-L-methionine <=> 3 5-Methylthioadenosine + 4 H+ + Nicotianamine  (cytosol)
   Genes: A1WM_RS16730

28. RE3009C
   Phosphoadenosine phosphosulfate + Reduced thioredoxin => 2 H+ + adenosine 3,5-bismonophosphate(4-) + Sulfite + Oxidized thioredoxin  (cytosol)
   Genes: (A1WM_RS14995 and unknown gene) or (WP_000526492.1 or WP_000213028.1 or WP_000534648.1)
   MetaNetX MNXR83571

29. Serine acetyltransferase (EC 2.3.1.30)
   Acetyl-CoA + L-serine => O-Acetyl-L-serine + CoA  (cytosol)
   Genes: 1182700.3.2535_1.peg or 1182700.3.3710_4.peg
   MetaNetX MNXR4808

30. L-Serine Ammonia-Lyase Ec:4.3.1.17
   L-serine => Ammonium + Pyruvate  (cytosol)
   Genes: WP_000624298.1 or WP_000622115.1 or ((A1WM_RS13155 or A1WM_RS19855 or A1WM_RS14860) and (A1WM_RS13155 or A1WM_RS14860 or A1WM_RS19855))
   MetaNetX MNXR84190

Genes: WP_000153962.1, A1WM_RS09595, WP_001007142.1, A1WM_RS06015, WP_001286559.1, A1WM_RS21235, A1WM_RS16730, A1WM_RS13650, WP_001594486.1, 1182700.3.1266_5.peg, WP_000612044.1, 1182700.3.1917_18.peg, WP_000951213.1, A1WM_RS03225, 1182700.3.2960.peg, A1WM_RS10795, A1WM_RS14095, A1WM_RS25580, WP_071600048.1, 1182700.3.2893.peg, A1WM_RS19275, 1182700.3.2967.peg, A1WM_RS07625, 1182700.3.2775_18.peg, A1WM_RS14995, WP_000526492.1, WP_000213028.1, WP_000534648.1, WP_001130207.1, A1WM_RS15370, 1182700.3.2535_1.peg, 1182700.3.3710_4.peg, WP_001297633.1, A1WM_RS09040, WP_001237796.1, A1WM_RS20635, A1WM_RS04005, WP_000624298.1, WP_000622115.1, A1WM_RS13155, A1WM_RS19855, A1WM_RS14860